One subsystem of KBase model GCF_000237065.1, a genome-scale metabolic model of Pseudomonas ogarae: 24 reactions and 32 genes.
The model file names no subsystems; reactions are grouped by the subsystem or pathway that their identifiers have in BiGG, VMH, KEGG or MetaCyc, so a group may be only a fragment of its pathway.

- NAD + 2-methyl-3-hydroxy-butyryl-CoA ⇌ NADH + H+ + 2-Methylacetoacetyl-CoA in the cytosol. (2S,3S)-3-hydroxy-2-methylbutanoyl-CoA:NAD+ oxidoreductase (EC 1.1.1.178, 1.1.1.35), encoded by PSF113_RS37405 and PSF113_RS50625 and PSF113_RS51245 and PSF113_RS31730 and PSF113_RS58100 and PSF113_RS47655.
- Acetyl-CoA + Propionyl-CoA ⇌ CoA + 2-Methylacetoacetyl-CoA in the cytosol. acetyl-CoA:propanoyl-CoA 2-C-acetyltransferase (EC 2.3.1.16, 2.3.1.9), encoded by PSF113_RS44820 and PSF113_RS51250 and PSF113_RS38530 and PSF113_RS47660 and PSF113_RS47385 and PSF113_RS46620 and PSF113_RS50620 and PSF113_RS47595 and PSF113_RS33715.
- Dihydrolipoamide + Isobutyryl-CoA ⇌ CoA + S-(2-Methylpropionyl)-dihydrolipoamide in the cytosol. 2-methylpropanoyl-CoA:enzyme N6-(dihydrolipoyl)lysine S-(2-methylpropanoyl)transferase (EC 2.3.1.168), encoded by PSF113_RS42260.
- Lipoamide + 2-Methyl-1-hydroxypropyl-TPP ⇌ TPP + S-(2-Methylpropionyl)-dihydrolipoamide in the cytosol. rxn07431 (EC 1.2.4.4), encoded by PSF113_RS42270 and PSF113_RS42265 and PSF113_RS54260.
- TPP + H+ + 3MOP → CO2 + 2-Methyl-1-hydroxybutyl-TPP in the cytosol. rxn07434 (EC 1.2.4.4), encoded by PSF113_RS42270 and PSF113_RS42265 and PSF113_RS54260.
- Lipoamide + 2-Methyl-1-hydroxybutyl-TPP ⇌ TPP + S-(2-Methylbutanoyl)-dihydrolipoamide-E in the cytosol. rxn07435 (EC 1.2.4.4), encoded by PSF113_RS42270 and PSF113_RS42265 and PSF113_RS54260.
- Lipoamide + 3-Methyl-1-hydroxybutyl-TPP ⇌ TPP + S-(3-Methylbutanoyl)-dihydrolipoamide-E in the cytosol. rxn07433 (EC 1.2.4.4), encoded by PSF113_RS42270 and PSF113_RS42265 and PSF113_RS54260.
- TPP + H+ + 3-Methyl-2-oxobutanoate → CO2 + 2-Methyl-1-hydroxypropyl-TPP in the cytosol. rxn07430 (EC 1.2.4.4), encoded by PSF113_RS42270 and PSF113_RS42265 and PSF113_RS54260.
- TPP + H+ + 4MOP ⇌ CO2 + 3-Methyl-1-hydroxybutyl-TPP in the cytosol. rxn07432 (EC 1.2.4.4), encoded by PSF113_RS42270 and PSF113_RS42265 and PSF113_RS54260.
- Dihydrolipoamide + Isovaleryl-CoA ⇌ CoA + S-(3-Methylbutanoyl)-dihydrolipoamide-E in the cytosol. 3-methylbutanoyl-CoA:enzyme N6-(dihydrolipoyl)lysine S-(3-methylbutanoyl)transferase (EC 2.3.1.168), encoded by PSF113_RS42260.
- Dihydrolipoamide + 2-Methylbutyryl-CoA ⇌ CoA + S-(2-Methylbutanoyl)-dihydrolipoamide-E in the cytosol. (S)-2-methylbutanoyl-CoA:enzyme N6-(dihydrolipoyl)lysine S-(2-methylbutanoyl)transferase (EC 2.3.1.168), encoded by PSF113_RS42260.
- HMG-CoA ⇌ H2O + 3-Methylglutaconyl-CoA in the cytosol. (S)-3-Hydroxy-3-methylglutaryl-CoA hydro-lyase (trans-3-methylglutaconyl-CoA-forming) (EC 4.2.1.18), encoded by PSF113_RS50115.
- ATP + H2CO3 + Dimethylacryloyl-CoA ⇌ ADP + Phosphate + H+ + 3-Methylglutaconyl-CoA in the cytosol. 3-Methylcrotonoyl-CoA:carbon-dioxide ligase (ADP-forming) (EC 6.4.1.4), encoded by PSF113_RS50120 or PSF113_RS50110.
- 2-Oxoglutarate + L-Isoleucine ⇌ L-Glutamate + 3MOP in the cytosol. L-Isoleucine:2-oxoglutarate aminotransferase (EC 2.6.1.42), encoded by PSF113_RS42250.
- 2-Oxoglutarate + L-Valine ⇌ L-Glutamate + 3-Methyl-2-oxobutanoate in the cytosol. L-Valine:2-oxoglutarate aminotransferase (EC 2.6.1.42, 2.6.1.6), encoded by PSF113_RS42250.
- 2-Oxoglutarate + L-Leucine ⇌ L-Glutamate + 4MOP in the cytosol. L-Leucine:2-oxoglutarate aminotransferase (EC 2.6.1.42, 2.6.1.6, 2.6.1.67), encoded by PSF113_RS42250.
- H2O + NAD + L-Leucine ⇌ NADH + NH3 + H+ + 4MOP in the cytosol. L-leucine:NAD+ oxidoreductase(deaminating) (EC 1.4.1.9), encoded by PSF113_RS55085.
- H2O + NAD + L-Valine ⇌ NADH + NH3 + H+ + 3-Methyl-2-oxobutanoate in the cytosol. L-Valine:NAD+ oxidoreductase(deaminating) (EC 1.4.1.-, 1.4.1.23, 1.4.1.9), encoded by PSF113_RS55085.
- H2O + Methacrylyl-CoA ⇌ (S)-3-Hydroxyisobutyryl-CoA in the cytosol. (S)-3-Hydroxyisobutyryl-CoA hydro-lyase (EC 4.2.1.17), encoded by (PSF113_RS37405 and PSF113_RS44830) or (PSF113_RS31730 and PSF113_RS50625 and PSF113_RS47500 and PSF113_RS47690).
- H2O + (S)-3-Hydroxyisobutyryl-CoA → CoA + H+ + 3-Hydroxyisobutyrate in the cytosol. (S)-3-Hydroxyisobutyryl-CoA hydrolase (EC 3.1.2.4), encoded by PSF113_RS44840.
- 2-methyl-3-hydroxy-butyryl-CoA ⇌ H2O + Tiglyl-CoA in the cytosol. (2S,3S)-3-Hydroxy-2-methylbutanoyl-CoA hydro-liase (EC 4.2.1.17), encoded by (PSF113_RS47500 and PSF113_RS50625 and PSF113_RS31730 and PSF113_RS47690) or (PSF113_RS37405 and PSF113_RS51245).
- FADH2 + Tiglyl-CoA → FAD + H+ + 2-Methylbutyryl-CoA in the cytosol. Branched-chain acyl-CoA dehydrogenase (EC 1.3.99.12), encoded by PSF113_RS44815.
- FADH2 + Dimethylacryloyl-CoA → FAD + H+ + Isovaleryl-CoA in the cytosol. 3-Methylbutanoyl-CoA:(acceptor) 2,3-oxidoreductase (EC 1.3.8.4, 1.3.99.10, 1.3.99.3), encoded by PSF113_RS50105.
- L-Alanine + 3-Oxo-2-methylpropanoate ⇌ Pyruvate + L-3-Amino-isobutyrate in the cytosol. L-Alanine:3-oxopropanoate aminotransferase (EC 2.6.1.18), encoded by PSF113_RS58945 and PSF113_RS33850.

Subsystem: Valine, leucine and isoleucine degradation